A KEGG organism pathway
Organism: Shewanella sp. YLB-09 (Prokaryotes > Bacteria > other Gammaproteobacteria > Shewanella)
The steps and any description are KEGG's general ones. This genome's genes are matched to them by orthology.
Only part of this genome's gene assignments is listed here.

Genes:
rpoA (FS418_25555): DNA-directed RNA polymerase subunit alpha [K03040; EC 2.7.7.6]
rpoB (FS418_25715): DNA-directed RNA polymerase subunit beta [K03043; EC 2.7.7.6]
rpoC (FS418_25710): DNA-directed RNA polymerase subunit beta' [K03046; EC 2.7.7.6]
rpoZ (FS418_25200): DNA-directed RNA polymerase subunit omega [K03060; EC 2.7.7.6]

This pathway is RNA polymerase - Shewanella sp. YLB-09.
KEGG pathway shey03020
Class: Genetic Information Processing > Transcription
